One subsystem of 262 (emmaatlls/git_repository_emma), a genome-scale metabolic model of an organism or community that the file does not name: 14 reactions and 15 genes.
The model file names no subsystems; reactions are grouped by the subsystem or pathway that their identifiers have in BiGG, VMH, KEGG or MetaCyc, so a group may be only a fragment of its pathway.

reaction | equation | compartment | EC | gene rule | PMID
Agmatine deaminase | Agmatine + H2O -> N-Carbamoylputrescine + Ammonium | cytosol | 3.5.3.12 | HEJEAJ_01547 | -
N-carbamoylputrescine amidohydrolase | N-Carbamoylputrescine + 2 H2O + H+ -> Bicarbonate + Ammonium + Putrescine | cytosol | - | HEJEAJ_01550 | -
Urea carboxylase | ATP + Bicarbonate + Urea <-> ADP + Allophanate + H+ + Phosphate | cytosol | 6.3.4.6 | HEJEAJ_01935 | -
Allophanate hydrolase | Allophanate + H2O + 3 H+ -> 2 CO2 + 2 Ammonium | cytosol | 3.5.1.54 | HEJEAJ_01934 or HEJEAJ_01935 or (HEJEAJ_01934 and HEJEAJ_01935) | -
Allantoinase | Allantoin + H2O -> Allantoate + H+ | cytosol | 3.5.2.5 | HEJEAJ_01122 or HEJEAJ_01747 | -
Carboxylic acid dissociation | CO2 + H2O <-> Carbonic acid | cytosol | - | HEJEAJ_00978 | -
Ferredoxin-nitrate reductase | 2 Reduced ferredoxin + 2 H+ + Nitrate -> 2 Oxidized ferredoxin + H2O + Nitrite | cytosol | 1.7.7.2 | HEJEAJ_02946 | -
Nitrite Reductase (NADPH) | 5 H+ + 3 NADPH + Nitrite -> 2 H2O + 3 NADP+ + Ammonium | cytosol | 1.7.1.4 | HEJEAJ_02947 and HEJEAJ_02948 | -
Nitrite reductase (NADH) | 4 H+ + 3 NADH + Nitrite -> H2O + 3 NAD+ + Ammonium hydroxide | cytosol | - | HEJEAJ_02879 or (HEJEAJ_02947 and HEJEAJ_02948) | -
Nitrite reductase (NADPH) | 4 H+ + 3 NADPH + Nitrite -> H2O + 3 NADP+ + Ammonium hydroxide | cytosol | 1.7.1.4 | HEJEAJ_02879 or (HEJEAJ_02947 and HEJEAJ_02948) | -
Nitrate reductase (NADH) | H+ + NADH + Nitrate -> H2O + NAD+ + Nitrite | cytosol | 1.7.1.1, 1.7.1.2 | HEJEAJ_02946 | -
Nitrate reductase (Ubiquinol-8) | Nitrate [periplasm] + Ubiquinol-8 [cytosol] -> H2O [periplasm] + Nitrite [periplasm] + Ubiquinone-8 [cytosol] | several | - | HEJEAJ_02937 and HEJEAJ_02938 and HEJEAJ_02939 | -
Nitrate reductase (Menaquinol-8) (periplasm) | Menaquinol 8 [cytosol] + Nitrate [periplasm] -> H2O [periplasm] + Menaquinone 8 [cytosol] + Nitrite [periplasm] | several | 1.7.99.4 | (HEJEAJ_02937 and HEJEAJ_02938 and HEJEAJ_02939) or (HEJEAJ_02937 and HEJEAJ_02938 and HEJEAJ_02939 and HEJEAJ_02940) | -
Ureidoglycolate hydrolase | H2O + 2 H+ + (-)-Ureidoglycolate -> CO2 + Glyoxylate + 2 Ammonium | cytosol | 3.5.1.116, 3.5.3.19 | - | -

Genes: HEJEAJ_01547, HEJEAJ_01122, HEJEAJ_01747, HEJEAJ_01934, HEJEAJ_01935, HEJEAJ_01550, HEJEAJ_00978, HEJEAJ_02946, HEJEAJ_02937, HEJEAJ_02938, HEJEAJ_02939, HEJEAJ_02940, HEJEAJ_02947, HEJEAJ_02948, HEJEAJ_02879

Subsystem: Nitrogen metabolism